CL_bin_1_pep (JianfengLiu1/Biohydrogen_GEMs_iMeta): Glutamate metabolism
Organism: an organism or community that the file does not name
7 reactions and 7 genes.
The model file names no subsystems; reactions are grouped by the subsystem or pathway that their identifiers have in BiGG, VMH, KEGG or MetaCyc, so a group may be only a fragment of its pathway.

reaction | equation | compartment | EC | gene rule | PMID
Glutaminase | L-Glutamine + H2O → L-Glutamate + Ammonium | cytosol | 1.4.1.13, 1.4.7.1, 3.5.1.2, 3.5.1.38, 4.3.3.6, 6.3.4.2, 6.3.5.2, 6.3.5.4, 6.3.5.5 | CL_bin_1_GM001478 or CL_bin_1_GM001943 or CL_bin_1_GM002126 | -
Glutamate dehydrogenase  NAD | L-Glutamate + H2O + NAD+ ⇌ 2-Oxoglutarate + H+ + NADH + Ammonium | cytosol | 1.4.1.2, 1.4.1.3, 1.4.1.4 | CL_bin_1_GM000094 | -
Glutamate dehydrogenase (NADP) | L-Glutamate + H2O + NADP+ ⇌ 2-Oxoglutarate + H+ + NADPH + Ammonium | cytosol | 1.4.1.13, 1.4.1.3, 1.4.1.4 | CL_bin_1_GM000033 or CL_bin_1_GM000094 | -
Glutamate synthase  NADH2 | 2-Oxoglutarate + L-Glutamine + H+ + NADH → 2 L-Glutamate + NAD+ | cytosol | 1.4.1.14 | CL_bin_1_GM000165 or CL_bin_1_GM001943 | -
Glutamate synthase (NADPH) | 2-Oxoglutarate + L-Glutamine + H+ + NADPH → 2 L-Glutamate + NADP+ | cytosol | 1.4.1.13 | CL_bin_1_GM000165 or CL_bin_1_GM001943 | -
Glutaminase | L-Glutamine + H2O → L-Glutamate + Ammonium | periplasm | 1.4.1.13, 1.4.7.1, 3.5.1.2, 3.5.1.38, 4.3.3.6, 6.3.4.2, 6.3.5.2, 6.3.5.4, 6.3.5.5 | CL_bin_1_GM001860 | -
UDP N acetylglucosamine diphosphorylase | N-Acetyl-D-glucosamine 1-phosphate + H+ + UTP ⇌ Diphosphate + UDP-N-acetyl-D-galactosamine | cytosol | 2.7.7.23 | - | -